O-glycan degradation in Campylobacter coli 1891
Subsystem of AGORA2 Campylobacter coli 1891, a genome-scale metabolic model of Campylobacter coli 1891, version 2.01. It holds 4 reactions and 1 gene.

- CMP-N-acetyl-beta-neuraminate(2-) + ganglioside GM1 <-> CMP + GD1b + proton in the cytosol. GD1b synthase, encoded by CCO54_RS01365.
- N-Acetyl-D-galactosaminyl-1,4-beta-N-acetylneuraminyl-2,3-alpha-D- galactosyl-1,4-beta-D-glucosylceramide + CMP-N-acetyl-beta-neuraminate(2-) <-> CMP + GD2 + proton in the cytosol. GD2 synthase, encoded by CCO54_RS01365.
- CMP-N-acetyl-beta-neuraminate(2-) + GT1a <-> CMP + GQ1 + proton in the cytosol. GQ1 synthase, encoded by CCO54_RS01365.
- CMP-N-acetyl-beta-neuraminate(2-) + N-acetylneuraminosyl-D-galactosyl-N-acetyl-D-galactosaminyl-(N-acetylneuraminosyl)-D-galactosyl-D-glucosylceramide dianion <-> CMP + GT1b + proton in the cytosol. GT1b synthase, encoded by CCO54_RS01365.